Vitamins and Cofactor Biosynthesis in an organism or community that the file does not name
Subsystem of SRR9222120.asm1 (Gibbons-Lab/2021_microbiome_course_data), a genome-scale metabolic model of an organism or community that the file does not name. It holds 8 reactions and 5 genes.
The model file names no subsystems; reactions are grouped by the subsystem or pathway that their identifiers have in BiGG, VMH, KEGG or MetaCyc, so a group may be only a fragment of its pathway.

1. Adenosylcobinamide-phosphate synthase (ADCPS1), EC 6.3.1.10
   Adenosyl-cobyric acid + 1-Aminopropan-2-ol + ATP => Adenosyl cobinamide + ADP + H+ + Phosphate  (cytosol)
   Genes: k141_65_16 or (k141_65_15 and k141_65_16)

2. Adenosylcobinamide-phosphate synthase (ADCPS2), EC 6.3.1.10
   Adenosyl-cobyric acid + D-1-Aminopropan-2-ol O-phosphate + ATP => Adenosyl cobinamide phosphate + ADP + H+ + Phosphate  (cytosol)
   Genes: k141_65_16 or (k141_65_15 and k141_65_16)

3. Hydroxymethylpyrimidine kinase (CTP) (HMPK2)
   4-Amino-5-hydroxymethyl-2-methylpyrimidine + CTP => 4-Amino-2-methyl-5-phosphomethylpyrimidine + CDP + H+  (cytosol)
   Genes: k141_85_9

4. Hydroxymethylpyrimidine kinase (UTP) (HMPK3)
   4-Amino-5-hydroxymethyl-2-methylpyrimidine + UTP => 4-Amino-2-methyl-5-phosphomethylpyrimidine + H+ + UDP  (cytosol)
   Genes: k141_85_9

5. Hydroxymethylpyrimidine kinase (GTP) (HMPK4)
   4-Amino-5-hydroxymethyl-2-methylpyrimidine + GTP => 4-Amino-2-methyl-5-phosphomethylpyrimidine + GDP + H+  (cytosol)
   Genes: k141_85_9

6. 5,10-methylenetetrahydrofolate reductase (FADH2) (MTHFR), EC 1.7.99.5
   FADH2 + H+ + 5,10-Methylenetetrahydrofolate => 5-Methyltetrahydrofolate + FAD  (cytosol)

7. Phosphopantothenate-cysteine ligase (PPNCL), EC 6.3.2.5
   D-4'-Phosphopantothenate + CTP + L-Cysteine => N-((R)-4-Phosphopantothenoyl)-L-cysteine + CDP + H+ + Phosphate  (cytosol)
   Genes: k141_80_25

8. Protoporphyrinogen oxidase (anaerobic, FAD) (PPPGO4)
   3 FAD + Protoporphyrinogen IX => 3 FADH2 + Protoporphyrin  (cytosol)
   Genes: k141_65_140